Model Exported from COBRA Toolbox (hongzhonglu/yeast_GEM_multi_omics_analysis): Transport [c, g]
Organism: Saccharomyces cerevisiae S288C
14 reactions and 2 genes.

- GDP-alpha-D-mannose (s_0743) + GMP (s_0783) => GDP-alpha-D-mannose (s_0744) + GMP (s_0782) in the cytoplasm. GDP-mannose antiport, encoded by VRG4.
- GDP-alpha-D-mannose (s_0743) <=> GDP-alpha-D-mannose (s_0744) in the cytoplasm. GDP-alpha-D-mannose transport, encoded by VRG4.
- UDP-D-galactose (s_1541) => UDP-D-galactose (s_1542) in the cytoplasm. UDPgalactose transport, encoded by HUT1.
- GDP (s_0740) <=> GDP (s_0739) in the cytoplasm. GDP transport, no gene assigned.
- H+ (s_0794) <=> H+ (s_0797) in the cytoplasm. H+ diffusion, no gene assigned.
- H2O (s_0803) <=> H2O (s_0806) in the cytoplasm. water diffusion, no gene assigned.
- ceramide backbone (s_3721) => ceramide backbone (s_3722) in the cytoplasm. ceramide transport, no gene assigned. pseudo-reaction part of the SLIMEr formalism (PR #112); units in mg/gDWh
- inositol phosphomannosylinositol phosphoceramide backbone (s_0859) => inositol phosphomannosylinositol phosphoceramide backbone (s_3723) in the cytoplasm. inositol phosphomannosylinositol phosphoceramide transport, no gene assigned. pseudo-reaction part of the SLIMEr formalism (PR #112); units in mg/gDWh
- inositol-P-ceramide backbone (s_0892) => inositol-P-ceramide backbone (s_3724) in the cytoplasm. inositol-P-ceramide transport, no gene assigned. pseudo-reaction part of the SLIMEr formalism (PR #112); units in mg/gDWh
- mannosylinositol phosphorylceramide backbone (s_1114) => mannosylinositol phosphorylceramide backbone (s_3725) in the cytoplasm. mannosylinositol phosphorylceramide transport, no gene assigned. pseudo-reaction part of the SLIMEr formalism (PR #112); units in mg/gDWh
- phosphate (s_1322) <=> phosphate (s_1325) in the cytoplasm. phosphate transport, no gene assigned.
- UDP (s_1538) <=> UDP (s_1539) in the cytoplasm. UDP transport, no gene assigned. added after Gapfilling (PR #185); unknown transporter
- UMP (s_1545) <=> UMP (s_1546) in the cytoplasm. UMP transport, no gene assigned.
- UDP-N-acetyl-alpha-D-glucosamine (s_1544) <=> UDP-N-acetyl-alpha-D-glucosamine (s_4025) in the cytoplasm. UDP-N-acetyl-alpha-D-glucosamine transport, no gene assigned.

Genes: VRG4, HUT1